No description (dengxiao01/model_contorl): Purine and Pyrimidine Biosynthesis
Organism: Rhodospirillum rubrum ATCC 11170
9 reactions and 9 genes.
The model file names no subsystems; reactions are grouped by the subsystem or pathway that their identifiers have in BiGG, VMH, KEGG or MetaCyc, so a group may be only a fragment of its pathway.

reaction | equation | compartment | EC | gene rule | PMID
mnxr188247 | IMP + H2O ⇌ 5-formamido-1-(5-phospho-D-ribosyl)imidazole-4-carboxamide | generic compartment 1 | 2.1.2.3, 3.5.4.10 | purH;Rru_A3655 | -
mnxr190625 | (6S)-10-formyltetrahydrofolate + 5-amino-1-(5-phospho-beta-D-ribosyl)imidazole-4-carboxamide ⇌ (6S)-5,6,7,8-tetrahydrofolate + 5-formamido-1-(5-phospho-D-ribosyl)imidazole-4-carboxamide | generic compartment 1 | 2.1.2.3 | purH;Rru_A3655 | -
mnxr188594 | orotidine 5'-phosphate + H(+) ⇌ UMP + CO2 | generic compartment 1 | 4.1.1.23 | pyrF;Rru_A3424 | -
mnxr192558 | L-aspartate + carbamoyl phosphate ⇌ H(+) + N-carbamoyl-L-aspartate + phosphate | generic compartment 1 | 2.1.3.2 | pyrB;Rru_A3190 | -
mnxr192666 | IMP + GTP + L-aspartate + 2 H(+) ⇌ GDP + N6-(1,2-Dicarboxyethyl)-AMP + phosphate | generic compartment 1 | 6.3.4.4 | purA;Rru_A1106 | -
mnxr108734 | 2-formamido-N(1)-(5-O-phospho-beta-D-ribosyl)acetamidine + ATP ⇌ 5-amino-1-(5-phospho-beta-D-ribosyl)imidazole + H(+) + ADP + phosphate | generic compartment 1 | 6.3.3.1 | purM;Rru_A2167 | -
mnxr165854 | N(2)-formyl-N(1)-(5-phospho-beta-D-ribosyl)glycinamide + L-glutamine + ATP + H2O ⇌ 2-formamido-N(1)-(5-O-phospho-beta-D-ribosyl)acetamidine + H(+) + ADP + L-glutamate + phosphate | generic compartment 1 | 6.3.5.3 | purL;Rru_A0708 or purQ;Rru_A0709 | -
mnxr188149 | GMP + diphosphate + 2 H(+) + AMP + L-glutamate ⇌ XMP + L-glutamine + ATP + H2O | generic compartment 1 | 6.3.5.2 | guaA;Rru_A0355 | -
mnxr190850 | UTP + L-glutamine + ATP + H2O ⇌ CTP + 2 H(+) + ADP + L-glutamate + phosphate | generic compartment 1 | 6.3.4.2 | pyrG;Rru_A1887 | -

Genes: purM;Rru_A2167, purL;Rru_A0708, purQ;Rru_A0709, guaA;Rru_A0355, purH;Rru_A3655, pyrF;Rru_A3424, pyrG;Rru_A1887, pyrB;Rru_A3190, purA;Rru_A1106